One subsystem of bin20.mdl (vicru93/Community-scale-metabolic-modelling-in-AD), a genome-scale metabolic model of an organism or community that the file does not name: 8 reactions and 9 genes.
The model file names no subsystems; reactions are grouped by the subsystem or pathway that their identifiers have in BiGG, VMH, KEGG or MetaCyc, so a group may be only a fragment of its pathway.

reaction | equation | compartment | EC | gene rule | PMID
GDP-L-fucose:NADP+ 4-oxidoreductase (3,5-epimerizing) | NADP + GDP-L-fucose ⇌ NADPH + H+ + GDP-4-dehydro-D-rhamnose | cytosol | 1.1.1.271 | Petrimonas_sp002356435.CDS.696_mRNA and Petrimonas_sp002356435.CDS.696 | -
L-fucose aldose-ketose-isomerase | L-Fucose ⇌ L-Fuculose | cytosol | 5.3.1.25, 5.3.1.3 | Petrimonas_sp002356435.CDS.2364 | -
D-Mannose 6-phosphate 1,6-phosphomutase | D-mannose-6-phosphate ⇌ D-Mannose1-phosphate | cytosol | 5.4.2.8 | Petrimonas_sp002356435.CDS.374 | -
L-rhamnose transport via proton symport | H+ [extracellular space] + L-Rhamnose [extracellular space] ⇌ H+ [cytosol] + L-Rhamnose [cytosol] | several | - | Petrimonas_sp002356435.CDS.90 and Petrimonas_sp002356435.CDS.90_mRNA | -
L-Rhamnose ketol-isomerase | L-Rhamnose ⇌ L-Rhamnulose | cytosol | 5.3.1.14 | Petrimonas_sp002356435.CDS.91 | -
ATP:L-rhamnulose 1-phosphotransferase | ATP + L-Rhamnulose → ADP + H+ + L-Rhamnulose 1-phosphate | cytosol | 2.7.1.5 | Petrimonas_sp002356435.CDS.93_mRNA and Petrimonas_sp002356435.CDS.93 | -
L-Rhamnose ketol-isomerase | beta-L-Rhamnose ⇌ L-Rhamnulose | cytosol | 5.3.1.14 | Petrimonas_sp002356435.CDS.91 | -
L-Rhamnose ketol-isomerase | alpha-L-Rhamnose ⇌ L-Rhamnulose | cytosol | 5.3.1.14 | Petrimonas_sp002356435.CDS.91 | -

Genes: Petrimonas_sp002356435.CDS.93_mRNA, Petrimonas_sp002356435.CDS.93, Petrimonas_sp002356435.CDS.696_mRNA, Petrimonas_sp002356435.CDS.696, Petrimonas_sp002356435.CDS.2364, Petrimonas_sp002356435.CDS.91, Petrimonas_sp002356435.CDS.374, Petrimonas_sp002356435.CDS.90, Petrimonas_sp002356435.CDS.90_mRNA

Subsystem: Fructose and mannose metabolism